Pathway: Citrate cycle (TCA cycle) - Bacillus sp. H15-1
KEGG pathway bach00020
Organism: Bacillus sp. H15-1 (Prokaryotes > Bacteria > Bacilli > Bacillus)
Projected from a reference pathway through KEGG orthologs, so not all of it need apply to this organism.
Only part of this genome's gene assignments is listed here.
Class: Metabolism > Carbohydrate metabolism

The citrate cycle (TCA cycle, Krebs cycle) is an important aerobic pathway for the final steps of the oxidation of carbohydrates and fatty acids. The cycle starts with acetyl-CoA, the activated form of acetate, derived from glycolysis and pyruvate oxidation for carbohydrates and from beta oxidation of fatty acids. The two-carbon acetyl group in acetyl-CoA is transferred to the four-carbon compound of oxaloacetate to form the six-carbon compound of citrate. In a series of reactions two carbons in citrate are oxidized to CO2 and the reaction pathway supplies NADH for use in the oxidative phosphorylation and other metabolic processes. The pathway also supplies important precursor metabolites including 2-oxoglutarate. At the end of the cycle the remaining four-carbon part is transformed back to oxaloacetate. According to the genome sequence data, many organisms seem to lack genes for the full cycle, but contain genes for specific segments.

## Reactions
Acetyl-CoA + Oxaloacetate <=> Citrate. Citrate + CoA <=> Acetyl-CoA + H2O + Oxaloacetate (R00351, EC 2.3.3.1). Catalysed by citrate synthase: BSZ43_20165.
2-Oxoglutarate + Thiamin diphosphate => 3-Carboxy-1-hydroxypropyl-ThPP. 2-Oxoglutarate + Thiamin diphosphate <=> 3-Carboxy-1-hydroxypropyl-ThPP + CO2 (R00621, EC 1.2.4.2). Catalysed by 2-oxoglutarate dehydrogenase E1 component: BSZ43_11160.
3-Carboxy-1-hydroxypropyl-ThPP + Enzyme N6-(lipoyl)lysine <=> [Dihydrolipoyllysine-residue succinyltransferase] S-succinyldihydrolipoyllysine + Thiamin diphosphate (R03316, EC 1.2.4.2). Catalysed by 2-oxoglutarate dehydrogenase E1 component: BSZ43_11160.
Oxaloacetate => Phosphoenolpyruvate. ATP + Oxaloacetate <=> ADP + Phosphoenolpyruvate + CO2 (R00341, EC 4.1.1.49). Catalysed by phosphoenolpyruvate carboxykinase (ATP): BSZ43_15810.

## Modules complete in this genome
Citrate cycle, first carbon oxidation, oxaloacetate => 2-oxoglutarate (M00010)
Citrate cycle, second carbon oxidation, 2-oxoglutarate => oxaloacetate (M00011)
Gluconeogenesis, oxaloacetate => fructose-6P (M00003)
